Pathway: Protein export - Rhodococcus sp. M8-33
KEGG pathway rhoq03060
Organism: Rhodococcus sp. M8-33 (Prokaryotes > Bacteria > Actinomycetota > Rhodococcus)
The steps and any description are KEGG's general ones. This genome's genes are matched to them by orthology.
Only part of this genome's gene assignments is listed here.
Class: Genetic Information Processing > Folding, sorting and degradation

[Genes]
- arsA (QWW98_13985): arsenite/tail-anchored protein-transporting ATPase [K01551; EC 7.3.2.7, 7.3.-.-]
- ffs (QWW98_19335): signal recognition particle 4.5S RNA [K01983]
- secA (QWW98_06915): preprotein translocase subunit SecA [K03070; EC 7.4.2.8]
- secE (QWW98_08750): preprotein translocase subunit SecE [K03073]
- secF (QWW98_02260): preprotein translocase subunit SecF [K03074]
- secG (QWW98_02925): preprotein translocase subunit SecG [K03075]
- secY (QWW98_07910): preprotein translocase subunit SecY [K03076]
- lepB (QWW98_01125): signal peptidase I [K03100; EC 3.4.21.89]
- lspA (QWW98_05000): signal peptidase II [K03101; EC 3.4.23.36]
- ffh (QWW98_01070): signal recognition particle subunit SRP54 [K03106; EC 3.6.5.4]
- ftsY (QWW98_01050): fused signal recognition particle receptor [K03110]
- tatA (QWW98_03485): sec-independent protein translocase protein TatA [K03116]
- tatA (QWW98_27775): sec-independent protein translocase protein TatA [K03116]
- tatB (QWW98_26380): sec-independent protein translocase protein TatB [K03117]
- tatC (QWW98_03490): sec-independent protein translocase protein TatC [K03118]
- yajC (QWW98_02250): preprotein translocase subunit YajC [K03210]
- yidC (QWW98_17355): YidC/Oxa1 family membrane protein insertase [K03217]
